One subsystem of TRUNC_100 (petemeng/metagenomics-best-practices), a genome-scale metabolic model of an organism or community that the file does not name: 3 reactions and 1 gene.

- H2O + UDP-N-acetylglucosamine → UDP + N-Acetyl-D-mannosamine in the cytosol. UDP-N-acetyl-D-glucosamine 2-epimerase (EC 5.1.3.14), no gene assigned.
- UDP-N-acetylglucosamine ⇌ UDP-N-acetyl-D-mannosamine in the cytosol. UDP-N-acetyl-D-glucosamine 2-epimerase (EC 5.1.3.14), encoded by TRUNC_100__k141_21924_35.
- H2O + UDP-N-acetyl-D-mannosamine → UDP + N-Acetyl-D-mannosamine in the cytosol. N-acetyl-D-mannosamine N-acetylmannosaminohydrolase (EC 5.1.3.14), encoded by TRUNC_100__k141_21924_35.

Subsystem: Salmonella enterica serotype O:54 O antigen biosynthesis